Lactobacillus rhamnosus strain Lrh14 (Tjmoutinho/Lactobacillus): Phenylalanine, tyrosine and tryptophan biosynthesis
Organism: Lacticaseibacillus rhamnosus
7 reactions and 9 genes.
The model file names no subsystems; reactions are grouped by the subsystem or pathway that their identifiers have in BiGG, VMH, KEGG or MetaCyc, so a group may be only a fragment of its pathway.

reaction | equation | compartment | EC | gene rule | PMID
rxn01740_c: Shikimate:NADP+ 3-oxidoreductase | NADP + Shikimate ⇌ NADPH + H+ + 3-Dehydroshikimate | cytosol | 1.1.1.25, 1.1.1.282 | 47715_._167_._peg_._1890 or 47715_._167_._peg_._1893 | -
rxn01270_c: L-arogenate:2-oxoglutarate aminotransferase | Oxaloacetate + Pretyrosine ⇌ L-Aspartate + Prephenate | cytosol | 2.6.1.57, 2.6.1.78 | 47715_._167_._peg_._2784 or 47715_._167_._peg_._2948 | -
rxn00791_c: N-(5-Phospho-D-ribosyl)anthranilate:pyrophosphate phosphoribosyl-transferase | Anthranilate + PRPP → PPi + H+ + N-5-phosphoribosyl-anthranilate | cytosol | 2.4.2.18 | 47715_._167_._peg_._548 | -
rxn02508_c: N-(5-Phospho-beta-D-ribosyl)anthranilate ketol-isomerase | N-5-phosphoribosyl-anthranilate ⇌ 1-(2-carboxyphenylamino)-1-deoxyribulose 5-phosphate | cytosol | 5.3.1.24 | 47715_._167_._peg_._546 | -
rxn02507_c: 1-(2-Carboxyphenylamino)-1-deoxy-D-ribulose-5-phosphate carboxy-lyase(cyclizing) | H+ + 1-(2-carboxyphenylamino)-1-deoxyribulose 5-phosphate → H2O + CO2 + Indoleglycerol phosphate | cytosol | 4.1.1.48 | 47715_._167_._peg_._547 | -
rxn01682_c: (1S,2R)-1-C-(indol-3-yl)glycerol 3-phosphate D-glyceraldehyde-3-phosphate-lyase | Indoleglycerol phosphate ⇌ Glyceraldehyde3-phosphate + indol | cytosol | 4.1.2.8, 4.2.1.20 | 47715_._167_._peg_._544 and 47715_._167_._peg_._545 | -
rxn00474_c: L-serine hydro-lyase (adding indole; L-tryptophan-forming) | L-Serine + indol → H2O + L-Tryptophan | cytosol | 4.2.1.122, 4.2.1.20 | 47715_._167_._peg_._544 and 47715_._167_._peg_._545 | -

Genes: 47715_._167_._peg_._544, 47715_._167_._peg_._545, 47715_._167_._peg_._1890, 47715_._167_._peg_._1893, 47715_._167_._peg_._2784, 47715_._167_._peg_._2948, 47715_._167_._peg_._546, 47715_._167_._peg_._548, 47715_._167_._peg_._547